1828555.0 (lanl/friendlyNets): Peptidoglycan biosynthesis
Organism: Butyricicoccus sp. N15.MGS-46
7 reactions and 5 genes.
The model file names no subsystems; reactions are grouped by the subsystem or pathway that their identifiers have in BiGG, VMH, KEGG or MetaCyc, so a group may be only a fragment of its pathway.

1. UDP-N-acetylmuramoyl-L-alanyl-D-glutamyl-L-lysine:alanyl-D-alanine (rxn03141_c0), EC 6.3.2.10
   Ala-Ala + UDP-N-acetylmuramoyl-L-alanyl-gamma-D-glutamyl-L-lysine + ATP → ADP + Phosphate + H+ + UDPMurAc(oyl-L-Ala-D-gamma-Glu-L-Lys-D-Ala-D-Ala)  (cytosol)
   Genes: WP_270476933.1

2. UDPMurAc(oyl-L-Ala-D-gamma-Glu-L-Lys-D-Ala-D-Ala):undecaprenyl-phosphate phospho-N-acetylmuramoyl-pentapeptide-transferase (rxn03903_c0), EC 2.7.8.13
   Undecaprenylphosphate + UDPMurAc(oyl-L-Ala-D-gamma-Glu-L-Lys-D-Ala-D-Ala) ⇌ MurAc(oyl-L-Ala-D-gamma-Glu-L-Lys-D-Ala-D-Ala)-diphospho- undecaprenol + UMP  (cytosol)
   Genes: WP_118479186.1

3. UDP-N-acetylmuramoyl-L-alanyl-gamma-D-glutamyl-meso-2,6-diaminopimeloyl-D-alanyl-D-alanine:undecaprenyl-phosphate phospho-N-acetylmuramoyl-pentapeptide-transferase (rxn03904_c0), EC 2.7.8.13
   UDP-N-acetylmuramoyl-L-alanyl-D-glutamyl-6-carboxy-L-lysyl-D-alanyl- D-alanine + Undecaprenylphosphate ⇌ UMP + Undecaprenyl-diphospho-N-acetylmuramoyl-L-alanyl-D-glutamyl-meso-2-6-diaminopimeloyl-D-alanyl-D-alanine  (cytosol)
   Genes: WP_118479186.1

4. UDP-N-acetyl-D-glucosamine:undecaprenyl-diphospho-N-acetylmuramoyl-L-alanyl-gamma-D-glutamyl-meso-2,6-diaminopimeloyl-D-alanyl-D-alanine 4-beta-N-acetylglucosaminlytransferase (rxn03408_c0), EC 2.4.1.227
   UDP-N-acetylglucosamine + Undecaprenyl-diphospho-N-acetylmuramoyl-L-alanyl-D-glutamyl-meso-2-6-diaminopimeloyl-D-alanyl-D-alanine ⇌ UDP + Undecaprenyl-diphospho-N-acetylmuramoyl--N-acetylglucosamine-L-ala-D-glu-meso-2-6-diaminopimeloyl-D-ala-D-ala  (cytosol)
   Genes: WP_118479190.1

5. UDP-N-acetyl-D-glucosamine:N-acetyl-alpha-D-muramyl(oyl-L-Ala-gamma-D-Glu-L-Lys-D-Ala-D-Ala)-diphosphoundecaprenol 4-beta-N-acetylglucosaminlytransferase (rxn03933_c0), EC 2.4.1.227
   UDP-N-acetylglucosamine + MurAc(oyl-L-Ala-D-gamma-Glu-L-Lys-D-Ala-D-Ala)-diphospho- undecaprenol ⇌ UDP + Undecaprenyl-diphospho-N-acetylmuramoyl-(N-acetylglucosamine)-L-alanyl-gamma-D-glutamyl-L-lysyl-D-alanyl-D-alanine  (cytosol)
   Genes: WP_118479190.1

6. Undecaprenyl-diphospho-N-acetylmuramoyl-(N-acetylglucosamine)-L-alanyl-gamma-D-glutamyl-L-lysyl-D-alanyl-D-alanine:ammonia ligase (ADP-forming) (rxn03407_c0), EC 6.3.5.-
   Undecaprenyl-diphospho-N-acetylmuramoyl-(N-acetylglucosamine)-L-alanyl-gamma-D-glutamyl-L-lysyl-D-alanyl-D-alanine + ATP + NH3 → Undecaprenyl-diphospho-N-acetylmuramoyl-(N-acetylglucosamine)-L-alanyl-D-isoglutaminyl-L-lysyl-D-alanyl-D-alanine + ADP + Phosphate + H+  (cytosol)
   Genes: WP_118478894.1

7. Undecaprenyl-diphosphate phosphohydrolase (rxn03901_c0), EC 3.6.1.27
   H2O + Bactoprenyl diphosphate → Phosphate + 2 H+ + Undecaprenylphosphate  (cytosol)
   Genes: WP_118361513.1